The Consensus Genome-Scale Metabolic Model of Yeast (SysBioChalmers/MESBcourse): Riboflavin metabolism
Organism: an organism or community that the file does not name
12 reactions and 12 genes.

- D-ribulose 5-phosphate => 2-hydroxy-3-oxobutyl phosphate + formate + H+ in the cytoplasm. 3,4-dihydroxy-2-butanone-4-phosphate synthase (EC 4.1.99.12), encoded by COBRAProtein226 [RIB3]. PMID 12595523.
- 2-hydroxy-3-oxobutyl phosphate + 5-amino-6-(D-ribitylamino)uracil => 6,7-dimethyl-8-(1-D-ribityl)lumazine + 2 H2O + phosphate in the cytoplasm. riboflavin synthase (EC 2.5.1.78), encoded by COBRAProtein783 [RIB4].
- 2 6,7-dimethyl-8-(1-D-ribityl)lumazine => 5-amino-6-(D-ribitylamino)uracil + riboflavin in the cytoplasm. riboflavin synthase (EC 2.5.1.9), encoded by COBRAProtein88 [RIB5].
- ATP + riboflavin => ADP + FMN + H+ in the cytoplasm. riboflavin kinase (EC 2.7.1.26), encoded by COBRAProtein187 [FMN1].
- ATP + FMN + H+ => diphosphate + FAD in the cytoplasm. FMN adenylyltransferase (EC 2.7.7.2), encoded by COBRAProtein128 [FAD1].
- FMN + H2O => phosphate + riboflavin in the extracellular. acid phosphatase (secreted) (EC 3.1.3.2), encoded by COBRAProtein57 [PHO5] or COBRAProtein18 [PHO11] or COBRAProtein56 [PHO3] or COBRAProtein910 [PHO12]. PMID 13405892.
- GTP + 3 H2O => 2,5-diamino-4-hydroxy-6-(5-phosphoribosylamino)pyrimidine + diphosphate + formate + 2 H+ in the cytoplasm. GTP cyclohydrolase II (EC 3.5.4.25), encoded by COBRAProtein23 [RIB1].
- 2,5-diamino-4-hydroxy-6-(5-phosphoribosylamino)pyrimidine + H+ + NADPH => 2,5-diamino-6-(5-phosphono)ribitylamino-4(3H)-pyrimidinone + NADP(+) in the cytoplasm. 2,5-diamino-6-ribosylamino-4(3H)-pyrimidinone 5'-phosphate reductase (NADPH) (EC 1.1.1.302), encoded by COBRAProtein68 [RIB7]. PMID 9068650.
- 2,5-diamino-6-(5-phosphono)ribitylamino-4(3H)-pyrimidinone + H+ + H2O => 5-amino-6-(5-phosphoribitylamino)uracil + ammonium in the cytoplasm. 2,5-diamino-6-ribitylamino-4(3H)-pyrimidinone 5'-phosphate deaminase (EC 3.5.4.26, 5.4.99.28), encoded by COBRAProtein774 [RIB2]. PMID 9068650.
- ATP + riboflavin => ADP + FMN + H+ in the mitochondrion. riboflavin kinase (EC 2.7.1.26), encoded by COBRAProtein187 [FMN1].
- 2 H2O + TDP => H+ + 2 phosphate + thiamine in the extracellular. thiamin diphosphatase (EC 3.1.3.2), encoded by COBRAProtein56 [PHO3].
- H2O + TMP => phosphate + thiamine in the extracellular. thiamin phosphatase (EC 3.1.3.2), encoded by COBRAProtein56 [PHO3].